Ascorbate and aldarate metabolism in Achromobacter xylosoxidans (strain A8)
Subsystem of Path2Models BMID000000141388, a genome-scale metabolic model of Achromobacter xylosoxidans (strain A8). It holds 10 reactions and 21 genes.
The model assigns no subsystems; reactions are grouped by the KEGG pathway of their KEGG reaction, so a group may be only a fragment of its pathway. Arrows are two-way because the pipeline did not curate directions.

- H(+) + 3-dehydro-L-gulonate 6-phosphate + ADP <=> ATP + 3-dehydro-L-gulonate in the intracellular. ATP:3-dehydro-L-gulonate 6-phosphotransferase (EC 2.7.1.53), encoded by AXYL_00422. KEGG R07127.
- ascorbate + Protein N(pi)-phospho-L-histidine <=> Protein histidine + L-ascorbate-6-phosphate in the intracellular. R07671 (EC 2.7.1.69), encoded by AXYL_02265. KEGG R07671.
- pyruvate + 2-hydroxy-3-oxopropanoate <=> 2-dehydro-3-deoxy-D-glucarate(2-) in the intracellular. R03277 (EC 4.1.2.20), encoded by AXYL_00854 or AXYL_04157 or MetaCyc_GJUB_854_MONOMER or MetaCyc_GJUB_4157_MONOMER. KEGG R03277.
- pyruvate + 2-hydroxy-3-oxopropanoate <=> 5-dehydro-4-deoxy-D-glucarate(2-) in the intracellular. 5-Dehydro-4-deoxy-D-glucarate tartronate-semialdehyde-lyase (EC 4.1.2.20), encoded by AXYL_00854 or AXYL_04157 or MetaCyc_GJUB_854_MONOMER or MetaCyc_GJUB_4157_MONOMER. KEGG R02754.
- H(+) + 5-dehydro-4-deoxy-D-glucarate(2-) <=> CO(2) + H2O + 2,5-dioxopentanoate in the intracellular. 5-Dehydro-4-deoxy-D-glucarate hydro-lyase (decarboxylating) (EC 4.2.1.41), encoded by AXYL_03082 or MetaCyc_GJUB_3082_MONOMER. KEGG R02279.
- H2O + NADP(+) + 2,5-dioxopentanoate <=> 2 H(+) + 2-oxoglutarate + NADPH in the intracellular. 2,5-dioxopentanoate:NADP+ 5-oxidoreductase (EC 1.2.1.-, 1.2.1.26, 1.2.1.3), encoded by AXYL_00303 or AXYL_00335 or AXYL_02611 or AXYL_04728 or AXYL_06097 or MetaCyc_GJUB_6439_MONOMER. KEGG R00264.
- H2O + 5-dehydro-4-deoxy-D-glucarate(2-) <=> D-galactarate in the intracellular. galactarate hydro-lyase (5-dehydro-4-deoxy-D-glucarate-forming) (EC 4.2.1.42), encoded by MetaCyc_GJUB_473_MONOMER or MetaCyc_GJUB_474_MONOMER or MetaCyc_GJUB_1531_MONOMER or MetaCyc_GJUB_5547_MONOMER. KEGG R05608.
- H2O + L-gulono-1,4-lactone <=> H(+) + L-gulonate in the intracellular. L-Gulono-1,4-lactone lactonohydrolase (EC 3.1.1.17, 3.1.1.25), encoded by AXYL_04712. KEGG R02933.
- H2O + UDP-D-glucose(2-) + 2 NAD(+) <=> 3 H(+) + 2 NADH(2-) + UDP-alpha-D-glucuronate(3-) in the intracellular. UDP-glucose:NAD+ 6-oxidoreductase (EC 1.1.1.22), encoded by AXYL_00231 or MetaCyc_GJUB_231_MONOMER. KEGG R00286.
- 3 H(+) + NADH(2-) + D-glucarate <=> D-glucurono-6,3-lactone + 2 H2O + NAD(+) in the intracellular. D-Glucuronolactone:NAD+ oxidoreductase (EC 1.2.1.3), encoded by AXYL_00303 or AXYL_00335 or AXYL_02611 or AXYL_04728 or AXYL_06097. KEGG R02957.

Genes: AXYL_00422, AXYL_00231, MetaCyc_GJUB_231_MONOMER, AXYL_00303, AXYL_00335, AXYL_02611, AXYL_04728, AXYL_06097, MetaCyc_GJUB_6439_MONOMER, AXYL_02265, AXYL_00854, AXYL_04157, MetaCyc_GJUB_854_MONOMER, MetaCyc_GJUB_4157_MONOMER, AXYL_03082, MetaCyc_GJUB_3082_MONOMER, AXYL_04712, MetaCyc_GJUB_473_MONOMER, MetaCyc_GJUB_474_MONOMER, MetaCyc_GJUB_1531_MONOMER, MetaCyc_GJUB_5547_MONOMER